Fatty acid biosynthesis in Rickettsia japonica (strain ATCC VR-1363 / YH)
Subsystem of Path2Models BMID000000141830, a genome-scale metabolic model of Rickettsia japonica (strain ATCC VR-1363 / YH). It holds 43 reactions and 7 genes.
The model assigns no subsystems; reactions are grouped by the KEGG pathway of their KEGG reaction, so a group may be only a fragment of its pathway. Arrows are two-way because the pipeline did not curate directions.

reaction | equation | compartment | EC | gene rule | PMID
R07765 | H(+) + NADH(2-) + (2E)-Octadecenoyl-[acp] ⇌ Octadecanoyl-[acyl-carrier protein] + NAD(+) | intracellular | 1.3.1.93 | fabI [RJP_0389] | -
Acyl-[acyl-carrier-protein],hydrogen-donor:oxygen oxidoreductase | Oleoyl-[acyl-carrier protein] + 2 H2O + an oxidized electron acceptor ⇌ Octadecanoyl-[acyl-carrier protein] + AH2 + dioxygen | intracellular | 1.14.19.2 | RJP_RS00360 [RJP_0037] | -
Hexadecanoyl-[acyl-carrier protein]:malonyl-CoA C-acyltransferase(decarboxylating, oxoacyl- and enoyl-reducing) | H(+) + NADH(2-) + trans-Hexadec-2-enoyl-[acp] ⇌ NAD(+) + palmitoyl-[acyl-carrier protein] | intracellular | 1.3.1.9, 2.3.1.86 | fabI [RJP_0389] | -
R07762 | CO(2) + 3-Oxostearoyl-[acp] + holo-[acyl-carrier protein] ⇌ carboxyacetyl-[acyl-carrier protein] + palmitoyl-[acyl-carrier protein] | intracellular | 2.3.1.179, 2.3.1.199, 2.3.1.41 | fabF [RJP_0874] | -
Hexadecanoyl-[acyl-carrier protein:malonyl-CoA C-acyltransferase(decarboxylating, oxoacyl- and enoyl-reducing and thioester-hydrolysing) | H(+) + trans-Hexadec-2-enoyl-[acp] + NADPH ⇌ NADP(+) + palmitoyl-[acyl-carrier protein] | intracellular | 1.3.1.10, 2.3.1.85 | fabI [RJP_0389] | -
R07763 | H(+) + 3-Oxostearoyl-[acp] + NADPH ⇌ 3-Hydroxyoctadecanoyl-[acp] + NADP(+) | intracellular | 1.1.1.100 | fabG [RJP_0872] | -
R07764 | H2O + (2E)-Octadecenoyl-[acp] ⇌ 3-Hydroxyoctadecanoyl-[acp] | intracellular | 4.2.1.134 | fabZ [RJP_0008] | -
(3R)-3-Hydroxypalmitoyl-[acyl-carrier-protein]:NADP+ oxidoreductase | H(+) + 3-oxopalmitoyl-[acyl-carrier protein] + NADPH ⇌ (3R)-3-Hydroxypalmitoyl-[acyl-carrier protein] + NADP(+) | intracellular | 1.1.1.100, 2.3.1.85, 2.3.1.86 | fabG [RJP_0872] | -
(3R)-3-Hydroxypalmitoyl-[acyl-carrier-protein] hydro-lyase | H2O + trans-Hexadec-2-enoyl-[acp] ⇌ (3R)-3-Hydroxypalmitoyl-[acyl-carrier protein] | intracellular | 2.3.1.85, 2.3.1.86, 4.2.1.59, 4.2.1.61 | fabZ [RJP_0008] | -
(3R)-3-Hydroxytetradecanoyl-[acyl-carrier-protein]:NADP+ oxidoreductase | H(+) + 3-Oxotetradecanoyl-[acp] + NADPH ⇌ (3R)-3-Hydroxytetradecanoyl-[acyl-carrier protein] + NADP(+) | intracellular | 1.1.1.100, 2.3.1.85, 2.3.1.86 | fabG [RJP_0872] | -
(3R)-3-Hydroxypalmitoyl-[acyl-carrier-protein] hydro-lyase | H2O + trans-Tetradec-2-enoyl-[acp] ⇌ (3R)-3-Hydroxytetradecanoyl-[acyl-carrier protein] | intracellular | 2.3.1.85, 2.3.1.86, 4.2.1.59, 4.2.1.61 | fabZ [RJP_0008] | -
(3R)-3-Hydroxydodecanoyl-[acyl-carrier-protein]:NADP+ oxidoreductase | H(+) + 3-Oxododecanoyl-[acp] + NADPH ⇌ (R)-3-Hydroxydodecanoyl-[acp] + NADP(+) | intracellular | 1.1.1.100, 2.3.1.85, 2.3.1.86 | fabG [RJP_0872] | -
(3R)-3-Hydroxybutanoyl-[acyl-carrier-protein] hydro-lyase | H2O + trans-Dodec-2-enoyl-[acp] ⇌ (R)-3-Hydroxydodecanoyl-[acp] | intracellular | 2.3.1.85, 2.3.1.86, 4.2.1.58, 4.2.1.59, 4.2.1.60, 4.2.1.61 | fabZ [RJP_0008] | -
(3R)-3-Hydroxydecanoyl-[acyl-carrier-protein]:NADP+ oxidoreductase | H(+) + 3-Oxodecanoyl-[acp] + NADPH ⇌ (3R)-3-Hydroxydecanoyl-[acyl-carrier protein] + NADP(+) | intracellular | 1.1.1.100, 2.3.1.85, 2.3.1.86 | fabG [RJP_0872] | -
(3R)-3-Hydroxybutanoyl-[acyl-carrier-protein] hydro-lyase | H2O + trans-Dec-2-enoyl-[acp] ⇌ (3R)-3-Hydroxydecanoyl-[acyl-carrier protein] | intracellular | 2.3.1.85, 2.3.1.86, 4.2.1.58, 4.2.1.59, 4.2.1.60, 4.2.1.61 | fabZ [RJP_0008] | -
(3R)-3-Hydroxyoctanoyl-[acyl-carrier-protein]:NADP+ oxidoreductase | H(+) + 3-Oxooctanoyl-[acp] + NADPH ⇌ (3R)-3-Hydroxyoctanoyl-[acyl-carrier protein] + NADP(+) | intracellular | 1.1.1.100, 2.3.1.85, 2.3.1.86 | fabG [RJP_0872] | -
(3R)-3-Hydroxybutanoyl-[acyl-carrier-protein] hydro-lyase | H2O + trans-Oct-2-enoyl-[acp] ⇌ (3R)-3-Hydroxyoctanoyl-[acyl-carrier protein] | intracellular | 2.3.1.85, 2.3.1.86, 4.2.1.58, 4.2.1.59, 4.2.1.61 | fabZ [RJP_0008] | -
(3R)-3-Hydroxyhexanoyl-[acyl-carrier-protein]:NADP+ oxidoreductase | H(+) + 3-Oxohexanoyl-[acp] + NADPH ⇌ (R)-3-Hydroxyhexanoyl-[acp] + NADP(+) | intracellular | 1.1.1.100, 2.3.1.85, 2.3.1.86 | fabG [RJP_0872] | -
(3R)-3-Hydroxybutanoyl-[acyl-carrier-protein] hydro-lyase | H2O + trans-Hex-2-enoyl-[acp] ⇌ (R)-3-Hydroxyhexanoyl-[acp] | intracellular | 2.3.1.85, 2.3.1.86, 4.2.1.58, 4.2.1.59 | fabZ [RJP_0008] | -
(3R)-3-Hydroxybutanoyl-[acyl-carrier protein]:NADP+ oxidoreductase | H(+) + acetoacetyl-[acyl-carrier protein] + NADPH ⇌ NADP(+) + (3R)-3-Hydroxybutanoyl-[acyl-carrier protein] | intracellular | 1.1.1.100, 2.3.1.85, 2.3.1.86 | fabG [RJP_0872] | -
(3R)-3-Hydroxybutanoyl-[acyl-carrier-protein] hydro-lyase | H2O + But-2-enoyl-[acyl-carrier protein] ⇌ (3R)-3-Hydroxybutanoyl-[acyl-carrier protein] | intracellular | 4.2.1.58, 4.2.1.59 | fabZ [RJP_0008] | -
Tetradecanoyl-[acyl-carrier protein]:malonyl-CoA C-acyltransferase(decarboxylating, oxoacyl- and enoyl-reducing and thioester-hydrolysing) | H(+) + trans-Tetradec-2-enoyl-[acp] + NADPH ⇌ NADP(+) + myristoyl-[acyl-carrier protein] | intracellular | 1.3.1.10, 2.3.1.85 | fabI [RJP_0389] | -
Tetradecanoyl-[acyl-carrier protein]:malonyl-[acyl-carrier-protein] C-acyltransferase (decarboxylating) | CO(2) + 3-oxopalmitoyl-[acyl-carrier protein] + holo-[acyl-carrier protein] ⇌ carboxyacetyl-[acyl-carrier protein] + myristoyl-[acyl-carrier protein] | intracellular | 2.3.1.179, 2.3.1.180, 2.3.1.41, 2.3.1.85, 2.3.1.86 | fabF [RJP_0874] | -
Acyl-[acyl-carrier-protein]:malonyl-[acyl-carrier-protein] C-acyltransferase (decarboxylating) | acetyl-[acyl-carrier protein] + carboxyacetyl-[acyl-carrier protein] ⇌ acetoacetyl-[acyl-carrier protein] + CO(2) + holo-[acyl-carrier protein] | intracellular | 2.3.1.179, 2.3.1.180, 2.3.1.41, 2.3.1.85, 2.3.1.86 | RJP_RS06125 [RJP_0886] or fabF [RJP_0874] | -
acetyl-CoA:[acyl-carrier-protein] S-acetyltransferase | CoA + acetyl-[acyl-carrier protein] ⇌ acetyl-CoA(4-) + holo-[acyl-carrier protein] | intracellular | 2.3.1.179, 2.3.1.180, 2.3.1.38, 2.3.1.41, 2.3.1.85, 2.3.1.86 | RJP_RS06125 [RJP_0886] | -
dodecanoyl-[acyl-carrier-protein]:malonyl-[acyl-carrier-protein] C-acyltransferase (decarboxylating) | CO(2) + 3-Oxotetradecanoyl-[acp] + holo-[acyl-carrier protein] ⇌ carboxyacetyl-[acyl-carrier protein] + a dodecanoyl-[acp] | intracellular | 2.3.1.179, 2.3.1.180, 2.3.1.41, 2.3.1.85, 2.3.1.86 | fabF [RJP_0874] | -
Dodecanoyl-[acyl-carrier protein]:malonyl-CoA C-acyltransferase(decarboxylating, oxoacyl- and enoyl-reducing) | H(+) + NADH(2-) + trans-Dodec-2-enoyl-[acp] ⇌ a dodecanoyl-[acp] + NAD(+) | intracellular | 1.3.1.9, 2.3.1.86 | fabI [RJP_0389] | -
Dodecanoyl-[acyl-carrier protein]: malonyl-CoA C-acyltransferase(decarboxylating, oxoacyl- and enoyl-reducing and thioester-hydrolysing) | H(+) + trans-Dodec-2-enoyl-[acp] + NADPH ⇌ NADP(+) + a dodecanoyl-[acp] | intracellular | 1.3.1.10, 2.3.1.85 | fabI [RJP_0389] | -
Dodecanoyl-[acyl-carrier-protein] hydrolase | H2O + a dodecanoyl-[acp] ⇌ H(+) + laurate + holo-[acyl-carrier protein] | intracellular | 3.1.2.14, 3.1.2.21 | - | -
Decanoyl-[acyl-carrier protein]:malonyl-[acyl-carrier-protein] C-acyltransferase (decarboxylating) | CO(2) + 3-Oxododecanoyl-[acp] + holo-[acyl-carrier protein] ⇌ decanoyl-[acyl-carrier protein] + carboxyacetyl-[acyl-carrier protein] | intracellular | 2.3.1.179, 2.3.1.180, 2.3.1.41, 2.3.1.85, 2.3.1.86 | fabF [RJP_0874] | -
Decanoyl-[acyl-carrier protein]:malonyl-CoA C-acyltransferase(decarboxylating, oxoacyl- and enoyl-reducing) | H(+) + NADH(2-) + trans-Dec-2-enoyl-[acp] ⇌ decanoyl-[acyl-carrier protein] + NAD(+) | intracellular | 1.3.1.9, 2.3.1.86 | fabI [RJP_0389] | -
Decanoyl-[acyl-carrier protein]:malonyl-CoA C-acyltransferase(decarboxylating, oxoacyl- and enoyl-reducing and thioester-hydrolysing) | H(+) + trans-Dec-2-enoyl-[acp] + NADPH ⇌ decanoyl-[acyl-carrier protein] + NADP(+) | intracellular | 1.3.1.10, 2.3.1.85 | fabI [RJP_0389] | -
Octanoyl-[acyl-carrier protein]:malonyl-CoA C-acyltransferase(decarboxylating, oxoacyl- and enoyl-reducing and thioester-hydrolysing) | H(+) + trans-Oct-2-enoyl-[acp] + NADPH ⇌ NADP(+) + octanoyl-[acyl-carrier protein] | intracellular | 1.3.1.10, 2.3.1.85 | fabI [RJP_0389] | -
Hexanoyl-[acyl-carrier protein]:oxoacyl- and enoyl-reducing and thioester-hydrolysing) | H(+) + trans-Hex-2-enoyl-[acp] + NADPH ⇌ Hexanoyl-[acp] + NADP(+) | intracellular | 1.3.1.10, 2.3.1.85 | fabI [RJP_0389] | -
hexanoyl-[acyl-carrier protein]:malonyl-[acyl-carrier-protein] C-acyltransferase (decarboxylating) | CO(2) + 3-Oxooctanoyl-[acp] + holo-[acyl-carrier protein] ⇌ carboxyacetyl-[acyl-carrier protein] + Hexanoyl-[acp] | intracellular | 2.3.1.179, 2.3.1.180, 2.3.1.41, 2.3.1.85, 2.3.1.86 | fabF [RJP_0874] | -
Hexanoyl-[acyl-carrier protein]:malonyl-CoA C-acyltransferase(decarboxylating, oxoacyl- and enoyl-reducing) | H(+) + NADH(2-) + trans-Hex-2-enoyl-[acp] ⇌ Hexanoyl-[acp] + NAD(+) | intracellular | 1.3.1.9, 2.3.1.86 | fabI [RJP_0389] | -
Tetradecanoyl-[acyl-carrier protein]:malonyl-CoA C-acyltransferase(decarboxylating, oxoacyl- and enoyl-reducing) | H(+) + NADH(2-) + trans-Tetradec-2-enoyl-[acp] ⇌ myristoyl-[acyl-carrier protein] + NAD(+) | intracellular | 1.3.1.9, 2.3.1.86 | fabI [RJP_0389] | -
Octanoyl-[acyl-carrier protein]:malonyl-CoA C-acyltransferase(decarboxylating, oxoacyl- and enoyl-reducing) | H(+) + NADH(2-) + trans-Oct-2-enoyl-[acp] ⇌ NAD(+) + octanoyl-[acyl-carrier protein] | intracellular | 1.3.1.9, 2.3.1.86 | fabI [RJP_0389] | -
Butyryl-[acyl-carrier protein]:malonyl-CoA C-acyltransferase(decarboxylating, oxoacyl- and enoyl-reducing) | H(+) + NADH(2-) + But-2-enoyl-[acyl-carrier protein] ⇌ Butyryl-[acp] + NAD(+) | intracellular | 1.3.1.9, 2.3.1.86 | fabI [RJP_0389] | -
butyryl-[acyl-carrier protein]:malonyl-[acyl-carrier-protein] C-acyltransferase (decarboxylating) | CO(2) + 3-Oxohexanoyl-[acp] + holo-[acyl-carrier protein] ⇌ carboxyacetyl-[acyl-carrier protein] + Butyryl-[acp] | intracellular | 2.3.1.179, 2.3.1.180, 2.3.1.41, 2.3.1.85, 2.3.1.86 | fabF [RJP_0874] | -
Butyryl-[acyl-carrier protein]:malonyl-CoA C-acyltransferase(decarboxylating, oxoacyl- and enoyl-reducing and thioester-hydrolysing) | H(+) + But-2-enoyl-[acyl-carrier protein] + NADPH ⇌ Butyryl-[acp] + NADP(+) | intracellular | 1.3.1.10 | fabI [RJP_0389] | -
Octanoyl-[acyl-carrier protein]:malonyl-[acyl-carrier-protein] C-acyltransferase (decarboxylating) | CO(2) + 3-Oxodecanoyl-[acp] + holo-[acyl-carrier protein] ⇌ carboxyacetyl-[acyl-carrier protein] + octanoyl-[acyl-carrier protein] | intracellular | 2.3.1.179, 2.3.1.180, 2.3.1.41, 2.3.1.85, 2.3.1.86 | fabF [RJP_0874] | -
Malonyl-CoA:[acyl-carrier-protein] S-malonyltransferase | CoA + carboxyacetyl-[acyl-carrier protein] ⇌ malonyl-CoA(5-) + holo-[acyl-carrier protein] | intracellular | 2.3.1.0, 2.3.1.39, 2.3.1.85, 2.3.1.86 | fabD [RJP_0834] | -